One subsystem of 17485 (SBRG/Pseudomonas_putida_GEMs), a genome-scale metabolic model of an organism or community that the file does not name: 294 reactions and 250 genes (part 2 of 2).
The model file names no subsystems; reactions are grouped by the subsystem or pathway that their identifiers have in BiGG, VMH, KEGG or MetaCyc, so a group may be only a fragment of its pathway.

154. methyltoluene passive diffusion
   O methyltoluene [compartment p] → O methyltoluene [cytosol]

155. phosphatidate transport via ABC system n C120 periplasm
   ATP [cytosol] + H2O [cytosol] + 1,2-didodecanoyl-sn-glycerol 3-phosphate [cytosol] → ADP [cytosol] + H+ [cytosol] + 1,2-didodecanoyl-sn-glycerol 3-phosphate [compartment p] + Phosphate [cytosol]
   Genes: PP_4935

156. phosphatidate transport via ABC system n C160 periplasm
   ATP [cytosol] + H2O [cytosol] + 1,2-dihexadecanoyl-sn-glycerol 3-phosphate [cytosol] → ADP [cytosol] + H+ [cytosol] + 1,2-dihexadecanoyl-sn-glycerol 3-phosphate [compartment p] + Phosphate [cytosol]
   Genes: PP_4935

157. phosphatidate transport via ABC system n C161 periplasm
   ATP [cytosol] + H2O [cytosol] + 1,2-dihexadec-9-enoyl-sn-glycerol 3-phosphate [cytosol] → ADP [cytosol] + H+ [cytosol] + 1,2-dihexadec-9-enoyl-sn-glycerol 3-phosphate [compartment p] + Phosphate [cytosol]
   Genes: PP_4935

158. phosphatidate transport via ABC system n C180 periplasm
   ATP [cytosol] + H2O [cytosol] + 1,2-dioctadecanoyl-sn-glycerol 3-phosphate [cytosol] → ADP [cytosol] + H+ [cytosol] + 1,2-dioctadecanoyl-sn-glycerol 3-phosphate [compartment p] + Phosphate [cytosol]
   Genes: PP_4935

159. phosphatidate transport via ABC system n C181 periplasm
   ATP [cytosol] + H2O [cytosol] + 1,2-dioctadec-11-enoyl-sn-glycerol 3-phosphate [cytosol] → ADP [cytosol] + H+ [cytosol] + 1,2-dioctadec-11-enoyl-sn-glycerol 3-phosphate [compartment p] + Phosphate [cytosol]
   Genes: PP_4935

160. Phenylacetic acid transport via sodium symport MSF
   Sodium [compartment p] + Phenylacetic acid [compartment p] ⇌ Sodium [cytosol] + Phenylacetic acid [cytosol]
   Genes: PP_3272

161. Lead transport diffusion
   Pb2 [compartment p] → Pb2 [cytosol]

162. phosphatidylethanolamine transport via ABC system n C120 periplasm
   ATP [cytosol] + H2O [cytosol] + Phosphatidylethanolamine (didodecanoyl, n-C12:0) [cytosol] → ADP [cytosol] + H+ [cytosol] + Phosphatidylethanolamine (didodecanoyl, n-C12:0) [compartment p] + Phosphate [cytosol]
   Genes: PP_4935
   MetaNetX MNXR102441

163. phosphatidylethanolamine transport via ABC system n C140 periplasm
   ATP [cytosol] + H2O [cytosol] + Phosphatidylethanolamine (ditetradecanoyl, n-C14:0) [cytosol] → ADP [cytosol] + H+ [cytosol] + Phosphatidylethanolamine (ditetradecanoyl, n-C14:0) [compartment p] + Phosphate [cytosol]
   Genes: PP_4935
   MetaNetX MNXR102442

164. phosphatidylethanolamine transport via ABC system n C141 periplasm
   ATP [cytosol] + H2O [cytosol] + Phosphatidylethanolamine (ditetradec-7-enoyl, n-C14:1) [cytosol] → ADP [cytosol] + H+ [cytosol] + Phosphatidylethanolamine (ditetradec-7-enoyl, n-C14:1) [compartment p] + Phosphate [cytosol]
   Genes: PP_4935
   MetaNetX MNXR102443

165. phosphatidylethanolamine transport via ABC system n C160 periplasm
   ATP [cytosol] + H2O [cytosol] + Phosphatidylethanolamine (dihexadecanoyl, n-C16:0) [cytosol] → ADP [cytosol] + H+ [cytosol] + Phosphatidylethanolamine (dihexadecanoyl, n-C16:0) [compartment p] + Phosphate [cytosol]
   Genes: PP_4935

166. phosphatidylethanolamine transport via ABC system n C161 periplasm
   ATP [cytosol] + H2O [cytosol] + Phosphatidylethanolamine (dihexadec-9enoyl, n-C16:1) [cytosol] → ADP [cytosol] + H+ [cytosol] + Phosphatidylethanolamine (dihexadec-9enoyl, n-C16:1) [compartment p] + Phosphate [cytosol]
   Genes: PP_4935
   MetaNetX MNXR102445

167. phosphatidylethanolamine transport via ABC system n C180 periplasm
   ATP [cytosol] + H2O [cytosol] + Phosphatidylethanolamine (dioctadecanoyl, n-C18:0) [cytosol] → ADP [cytosol] + H+ [cytosol] + Phosphatidylethanolamine (dioctadecanoyl, n-C18:0) [compartment p] + Phosphate [cytosol]
   Genes: PP_4935

168. phosphatidylethanolamine transport via ABC system n C181 periplasm
   ATP [cytosol] + H2O [cytosol] + Phosphatidylethanolamine (dioctadec-11-enoyl, n-C18:1) [cytosol] → ADP [cytosol] + H+ [cytosol] + Phosphatidylethanolamine (dioctadec-11-enoyl, n-C18:1) [compartment p] + Phosphate [cytosol]
   Genes: PP_4935
   MetaNetX MNXR102459

169. phosphatidylglycerol transport via ABC system n C120 periplasm
   ATP [cytosol] + H2O [cytosol] + Phosphatidylglycerol (didodecanoyl, n-C12:0) [cytosol] → ADP [cytosol] + H+ [cytosol] + Phosphatidylglycerol (didodecanoyl, n-C12:0) [compartment p] + Phosphate [cytosol]
   Genes: PP_4935
   MetaNetX MNXR102516

170. phosphatidylglycerol transport via ABC system n C140 periplasm
   ATP [cytosol] + H2O [cytosol] + Phosphatidylglycerol (ditetradecanoyl, n-C14:0) [cytosol] → ADP [cytosol] + H+ [cytosol] + Phosphatidylglycerol (ditetradecanoyl, n-C14:0) [compartment p] + Phosphate [cytosol]
   Genes: PP_4935
   MetaNetX MNXR102517

171. phosphatidylglycerol transport via ABC system n C141 periplasm
   ATP [cytosol] + H2O [cytosol] + Phosphatidylglycerol (ditetradec-7-enoyl, n-C14:1) [cytosol] → ADP [cytosol] + H+ [cytosol] + Phosphatidylglycerol (ditetradec-7-enoyl, n-C14:1) [compartment p] + Phosphate [cytosol]
   Genes: PP_4935
   MetaNetX MNXR102518

172. phosphatidylglycerol transport via ABC system n C160 periplasm
   ATP [cytosol] + H2O [cytosol] + Phosphatidylglycerol (dihexadecanoyl, n-C16:0) [cytosol] → ADP [cytosol] + H+ [cytosol] + Phosphatidylglycerol (dihexadecanoyl, n-C16:0) [compartment p] + Phosphate [cytosol]
   Genes: PP_4935

173. phosphatidylglycerol transport via ABC system n C161 periplasm
   ATP [cytosol] + H2O [cytosol] + Phosphatidylglycerol (dihexadec-9-enoyl, n-C16:1) [cytosol] → ADP [cytosol] + H+ [cytosol] + Phosphatidylglycerol (dihexadec-9-enoyl, n-C16:1) [compartment p] + Phosphate [cytosol]
   Genes: PP_4935

174. phosphatidylglycerol transport via ABC system n C180 periplasm
   ATP [cytosol] + H2O [cytosol] + Phosphatidylglycerol (dioctadecanoyl, n-C18:0) [cytosol] → ADP [cytosol] + H+ [cytosol] + Phosphatidylglycerol (dioctadecanoyl, n-C18:0) [compartment p] + Phosphate [cytosol]
   Genes: PP_4935

175. phosphatidylglycerol transport via ABC system n C181 periplasm
   ATP [cytosol] + H2O [cytosol] + Phosphatidylglycerol (dioctadec-11-enoyl, n-C18:1) [cytosol] → ADP [cytosol] + H+ [cytosol] + Phosphatidylglycerol (dioctadec-11-enoyl, n-C18:1) [compartment p] + Phosphate [cytosol]
   Genes: PP_4935
   MetaNetX MNXR102524

176. phosphatidylglycerophosphate transport via ABC system n C120 periplasm
   ATP [cytosol] + H2O [cytosol] + Phosphatidylglycerophosphate (didodecanoyl, n-C12:0) [cytosol] → ADP [cytosol] + H+ [cytosol] + Phosphatidylglycerophosphate (didodecanoyl, n-C12:0) [compartment p] + Phosphate [cytosol]
   Genes: PP_4935
   MetaNetX MNXR102550

177. phosphatidylglycerophosphate transport via ABC system n C140 periplasm
   ATP [cytosol] + H2O [cytosol] + Phosphatidylglycerophosphate (ditetradecanoyl, n-C14:0) [cytosol] → ADP [cytosol] + H+ [cytosol] + Phosphatidylglycerophosphate (ditetradecanoyl, n-C14:0) [compartment p] + Phosphate [cytosol]
   Genes: PP_4935
   MetaNetX MNXR102551

178. phosphatidylglycerophosphate transport via ABC system n C141 periplasm
   ATP [cytosol] + H2O [cytosol] + Phosphatidylglycerophosphate (ditetradec-7-enoyl, n-C14:1) [cytosol] → ADP [cytosol] + H+ [cytosol] + Phosphatidylglycerophosphate (ditetradec-7-enoyl, n-C14:1) [compartment p] + Phosphate [cytosol]
   Genes: PP_4935
   MetaNetX MNXR102552

179. phosphatidylglycerophosphate transport via ABC system n C160 periplasm
   ATP [cytosol] + H2O [cytosol] + Phosphatidylglycerophosphate (dihexadecanoyl, n-C16:0) [cytosol] → ADP [cytosol] + H+ [cytosol] + Phosphatidylglycerophosphate (dihexadecanoyl, n-C16:0) [compartment p] + Phosphate [cytosol]
   Genes: PP_4935

180. phosphatidylglycerophosphate transport via ABC system n C161 periplasm
   ATP [cytosol] + H2O [cytosol] + Phosphatidylglycerophosphate (dihexadec-9-enoyl, n-C16:1) [cytosol] → ADP [cytosol] + H+ [cytosol] + Phosphatidylglycerophosphate (dihexadec-9-enoyl, n-C16:1) [compartment p] + Phosphate [cytosol]
   Genes: PP_4935

181. phosphatidylglycerophosphate transport via ABC system n C180 periplasm
   ATP [cytosol] + H2O [cytosol] + Phosphatidylglycerophosphate (dioctadecanoyl, n-C18:0) [cytosol] → ADP [cytosol] + H+ [cytosol] + Phosphatidylglycerophosphate (dioctadecanoyl, n-C18:0) [compartment p] + Phosphate [cytosol]
   Genes: PP_4935

182. phosphatidylglycerophosphate transport via ABC system n C181 periplasm
   ATP [cytosol] + H2O [cytosol] + Phosphatidylglycerophosphate (dioctadec-11-enoyl, n-C18:1) [cytosol] → ADP [cytosol] + H+ [cytosol] + Phosphatidylglycerophosphate (dioctadec-11-enoyl, n-C18:1) [compartment p] + Phosphate [cytosol]
   Genes: PP_4935
   MetaNetX MNXR102558

183. L phenylalanine reversible transport via proton symport periplasm
   H+ [compartment p] + L-Phenylalanine [compartment p] ⇌ H+ [cytosol] + L-Phenylalanine [cytosol]
   Genes: PP_4492 or PP_4495 or PP_0927

184. phenylpyruvate transport in via proton symport
   H+ [compartment p] + Phenylpyruvate [compartment p] ⇌ H+ [cytosol] + Phenylpyruvate [cytosol]

185. phosphate transport inout via three Na symporter periplasm
   3 Sodium [compartment p] + Phosphate [compartment p] → 3 Sodium [cytosol] + Phosphate [cytosol]
   Genes: PP_0145 Closed in the default model.

186. Pantothenate sodium symporter periplasm
   Sodium [compartment p] + (R)-Pantothenate [compartment p] → Sodium [cytosol] + (R)-Pantothenate [cytosol]
   Genes: PP_4524

187. NaPropionate symporter periplasm
   Sodium [compartment p] + Propionate (n-C3:0) [compartment p] → Sodium [cytosol] + Propionate (n-C3:0) [cytosol]
   MetaNetX MNXR103093

188. pyrrolo quinoline quinone transport inner membrane
   Reduced pyrroloquinoline-quinone [cytosol] ⇌ Reduced pyrroloquinoline-quinone [compartment p]

189. pyrrolo quinoline quinone transport inner membrane
   Pyrroloquinoline-quinone [cytosol] ⇌ Pyrroloquinoline-quinone [compartment p]

190. L Prolinylglycine Pro Gly transport via ABC system periplasm
   ATP [cytosol] + H2O [cytosol] + L-Prolinylglycine [compartment p] → ADP [cytosol] + H+ [cytosol] + Phosphate [cytosol] + L-Prolinylglycine [cytosol]
   Genes: (PP_0882 or PP_0884 or PP_0885) and PP_0881 and PP_0880 and PP_0879 and PP_0878

191. L proline transport via ABC system periplasm
   ATP [cytosol] + H2O [cytosol] + L-Proline [compartment p] → ADP [cytosol] + H+ [cytosol] + Phosphate [cytosol] + L-Proline [cytosol]
   Genes: (PP_1297 and PP_1299 and PP_1300 and PP_1298) or (PP_0868 and (PP_0869 or PP_0871) and PP_0870)

192. L proline transport in via proton symport periplam
   H+ [compartment p] + L-Proline [compartment p] → H+ [cytosol] + L-Proline [cytosol]
   Genes: PP_2914 or PP_5031 or PP_1059

193. NaProline L symporter periplasm
   Sodium [compartment p] + L-Proline [compartment p] → Sodium [cytosol] + L-Proline [cytosol]
   Genes: PP_4946

194. putrescine transport via ABC system periplasm, EC 3.6.3.31
   ATP [cytosol] + H2O [cytosol] + Putrescine [compartment p] → ADP [cytosol] + H+ [cytosol] + Phosphate [cytosol] + Putrescine [cytosol]
   Genes: (PP_0411 and PP_0413 and PP_0414 and PP_0412) or (PP_5180 and PP_5179 and PP_5178 and PP_5177) or (PP_5181 and PP_5179 and PP_5178 and PP_5177) or (PP_3147 and PP_5179 and PP_5178 and PP_5177) or (PP_5341 and PP_5179 and PP_5178 and PP_5177) or (PP_0873 and PP_5179 and PP_5178 and PP_5177)

195. putrescine transport in via proton symport
   H+ [compartment p] + Putrescine [compartment p] → H+ [cytosol] + Putrescine [cytosol]
   Genes: PP_1229 or PP_2586

196. pyridoxamine import
   Pyridoxamine [compartment p] → Pyridoxamine [cytosol]

197. pyruvate reversible transport via proton symport periplasm
   H+ [compartment p] + Pyruvate [compartment p] → H+ [cytosol] + Pyruvate [cytosol] Closed in the default model.

198. p methyltoluene passive diffusion
   P-methyltoluene [compartment p] → P-methyltoluene [cytosol]

199. Quinateproton symport transport
   H+ [compartment p] + Quinate [compartment p] ⇌ H+ [cytosol] + Quinate [cytosol]
   Genes: PP_2553

200. R 3 Hydroxy acid transport diffusion C100 periplasm
   3 hydroxydecanoic acid [compartment p] ⇌ 3 hydroxydecanoic acid [cytosol]

201. R 3 Hydroxy acid transport diffusion C101 periplasm
   3 Hydroxy 4Z decenic acid [compartment p] ⇌ 3 Hydroxy 4Z decenic acid [cytosol]

202. R 3 Hydroxy acid transport diffusion C120 periplasm
   3 Hydroxydodecanoic acid [compartment p] ⇌ 3 Hydroxydodecanoic acid [cytosol]

203. R 3 Hydroxy acid transport diffusion C121d6 periplasm
   3 Hydroxydodecanoic 6 en acid [compartment p] ⇌ 3 Hydroxydodecanoic 6 en acid [cytosol]

204. R 3 Hydroxy acid transport diffusion C121 periplasm
   3 Hydroxydodecanoic 5 en acid [compartment p] ⇌ 3 Hydroxydodecanoic 5 en acid [cytosol]

205. R 3 Hydroxy acid transport diffusion C140 periplasm
   3 Hydroxytetradecanoic acid [compartment p] ⇌ 3 Hydroxytetradecanoic acid [cytosol]

206. R 3 Hydroxy acid transport diffusion C141 periplasm
   3 hydroxy 5Z tetradecenic acid [compartment p] ⇌ 3 hydroxy 5Z tetradecenic acid [cytosol]

207. R 3 Hydroxy acid transport diffusion C141 periplasm
   3 hydroxy cis myristol 7 en [compartment p] ⇌ 3 hydroxy cis myristol 7 en [cytosol]

208. R 3 Hydroxy acid transport diffusion C142 periplasm
   3 hydroxy 5Z 8Z tetradecedienic acid [compartment p] ⇌ 3 hydroxy 5Z 8Z tetradecedienic acid [cytosol]

209. R 3 Hydroxy acid transport diffusion C160 periplasm
   3 Hydroxyhexadecanoic acid [compartment p] ⇌ 3 Hydroxyhexadecanoic acid [cytosol]

210. R 3 Hydroxy acid transport diffusion C40 periplasm
   (R)-3-Hydroxybutanoate [compartment p] ⇌ (R)-3-Hydroxybutanoate [cytosol]

211. R 3 Hydroxy acid transport diffusion C50 periplasm
   3 Hydroxypentanoic acid [compartment p] ⇌ 3 Hydroxypentanoic acid [cytosol]

212. R 3 Hydroxy acid transport diffusion C60 periplasm
   3 hydroxyhexanoic acid [compartment p] ⇌ 3 hydroxyhexanoic acid [cytosol]

213. R 3 Hydroxy acid transport diffusion C70 periplasm
   3 hydroxyheptanoic acid [compartment p] ⇌ 3 hydroxyheptanoic acid [cytosol]

214. R 3 Hydroxy acid transport diffusion C80 periplasm
   3 hydroxyoctanoic acid [compartment p] ⇌ 3 hydroxyoctanoic acid [cytosol]

215. R 3 Hydroxy acid transport diffusion C90 periplasm
   3 hydroxynonanoic acid [compartment p] ⇌ 3 hydroxynonanoic acid [cytosol]

216. R 3 Hydroxyphenyl acid transport diffusion C100 periplasm
   3 Hydroxy 10 phenyldecanoic acid [compartment p] ⇌ 3 Hydroxy 10 phenyldecanoic acid [cytosol]

217. R 3 Hydroxyphenyl acid transport diffusion C40 periplasm
   3 Hydroxyphenylbutanoic acid [compartment p] ⇌ 3 Hydroxyphenylbutanoic acid [cytosol]

218. R 3 Hydroxyphenyl acid transport diffusion C50 periplasm
   3 Hydroxy 5 phenylpentanoic acic [compartment p] ⇌ 3 Hydroxy 5 phenylpentanoic acic [cytosol]

219. R 3 Hydroxyphenyl acid transport diffusion C60 periplasm
   3 Hydroxy 6 phenylhexanoic acid [compartment p] ⇌ 3 Hydroxy 6 phenylhexanoic acid [cytosol]

220. R 3 Hydroxyphenyl acid transport diffusion C70 periplasm
   3 Hydroxy 7 phenylheptanoic acid [compartment p] ⇌ 3 Hydroxy 7 phenylheptanoic acid [cytosol]

221. R 3 Hydroxyphenyl acid transport diffusion C80 periplasm
   3 Hydroxy 8 phenyloctanoic acid [compartment p] ⇌ 3 Hydroxy 8 phenyloctanoic acid [cytosol]

222. R 3 Hydroxyphenyl acid transport diffusion C90 periplasm
   3 Hydroxy 9 phenylnonanoic acid [compartment p] ⇌ 3 Hydroxy 9 phenylnonanoic acid [cytosol]

223. R 3 Hydroxyacetylthio acid transport diffusion C40 periplasm
   3 Hydroxy 4 acetylthiobutanoic acid [compartment p] ⇌ 3 Hydroxy 4 acetylthiobutanoic acid [cytosol]

224. R 3 Hydroxyacetylthio acid transport diffusion C60 periplasm
   3 Hydroxy 6acetylthiohexanoic acid [compartment p] ⇌ 3 Hydroxy 6acetylthiohexanoic acid [cytosol]

225. D ribose transport via ABC system periplasm, EC 3.6.3.17
   ATP [cytosol] + H2O [cytosol] + D-Ribose [compartment p] → ADP [cytosol] + H+ [cytosol] + Phosphate [cytosol] + D-Ribose [cytosol]
   Genes: PP_2455 and PP_2454 and PP_2456 and rbsD [PP_2459]

226. antimonite ireversible transport via symport periplasm
   H+ [compartment p] + Antimonite [compartment p] → H+ [cytosol] + Antimonite [cytosol]

227. L serine reversible transport via proton symport periplasm
   H+ [compartment p] + L-Serine [compartment p] ⇌ H+ [cytosol] + L-Serine [cytosol]
   Genes: PP_3589

228. L serine via sodium symport periplasm
   Sodium [compartment p] + L-Serine [compartment p] → Sodium [cytosol] + L-Serine [cytosol]
   Genes: PP_2443

229. shikimate transport in via proton symport periplasm
   H+ [compartment p] + Shikimate [compartment p] → H+ [cytosol] + Shikimate [cytosol]
   Genes: PP_2553

230. sulfite transport via ABC system periplasm
   ATP [cytosol] + H2O [cytosol] + Sulfite [compartment p] → ADP [cytosol] + H+ [cytosol] + Phosphate [cytosol] + Sulfite [cytosol]
   Genes: (PP_5168 and PP_5170 and PP_5169 and PP_4305) or (PP_5168 and PP_5171 and PP_5170 and PP_5169)
   MetaNetX MNXR104458

231. sulfate transport via sodium symport
   Sodium [compartment p] + Sulfate [compartment p] → Sodium [cytosol] + Sulfate [cytosol]
   Genes: PP_3931

232. spermidine transport via ABC system periplasm, EC 3.6.3.31
   ATP [cytosol] + H2O [cytosol] + Spermidine [compartment p] → ADP [cytosol] + H+ [cytosol] + Phosphate [cytosol] + Spermidine [cytosol]
   Genes: PP_0411 and PP_0413 and PP_0414 and PP_0412

233. sulfoacetate transport via ABC system periplasm
   ATP [cytosol] + H2O [cytosol] + Sulfoacetate [compartment p] → ADP [cytosol] + H+ [cytosol] + Phosphate [cytosol] + Sulfoacetate [cytosol]
   Genes: (PP_0233 and PP_0232 and PP_0231) or (PP_0237 and PP_0240 and PP_0239)

234. T4HCINNM transport via diffusion periplasm
   Trans 4 Hydroxycinnamate [compartment p] ⇌ Trans 4 Hydroxycinnamate [cytosol]

235. taurine transport via ABC system periplasm, EC 3.6.3.36
   ATP [cytosol] + H2O [cytosol] + Taurine [compartment p] → ADP [cytosol] + H+ [cytosol] + Phosphate [cytosol] + Taurine [cytosol]
   Genes: (PP_0233 and PP_0232 and PP_0231) or (PP_0237 and PP_0240 and PP_0239)

236. Thiocyanate transport via diffusion periplasm to periplasm
   Thiocyanate [compartment p] ⇌ Thiocyanate [cytosol]
   Genes: PP_s0001

237. thioldisulfide reductase DsbC
   Protein disulfide isomerase II (oxidized) [compartment p] + Fused thiol:disulfide interchange protein (reduced) [cytosol] → Protein disulfide isomerase II (reduced) [compartment p] + Fused thiol:disulfide interchange protein (oxidized) [cytosol]
   Genes: (PP_1469 and PP_0561) or (PP_1469 and PP_4235)

238. thioldisulfide reductase DsbG
   Fused thiol:disulfide interchange protein (reduced) [cytosol] + Periplasmic disulfide isomerase/thiol-disulphide oxidase (oxidized) [compartment p] → Fused thiol:disulfide interchange protein (oxidized) [cytosol] + Periplasmic disulfide isomerase/thiol-disulphide oxidase (reduced) [compartment p]
   Genes: (PP_4235 and PP_4237) or (PP_0561 and PP_4237)

239. thymine transport out via proton antiport periplasm
   H+ [compartment p] + Thymine [compartment p] → H+ [cytosol] + Thymine [cytosol]
   Genes: PP_4035

240. Trinitrotoluene transport via diffusion periplasm to cytosol irreversible
   2 4 6 Trinitrotoluene [compartment p] → 2 4 6 Trinitrotoluene [cytosol]

241. Toluene transport via diffusion
   Toluene [compartment p] → Toluene [cytosol]

242. L tryptophan reversible transport via proton symport periplasm
   H+ [compartment p] + L-Tryptophan [compartment p] ⇌ H+ [cytosol] + L-Tryptophan [cytosol]
   Genes: PP_0927 or PP_4492

243. Tetracycline transport
   H+ [compartment p] + Tetracycline [compartment p] → H+ [cytosol] + Tetracycline [cytosol]

244. L tyrosine reversible transport via proton symport periplasm
   H+ [compartment p] + L-Tyrosine [compartment p] ⇌ H+ [cytosol] + L-Tyrosine [cytosol]
   Genes: PP_4492 or PP_4495 or PP_0927

245. uracil transport in via proton symport periplasm
   H+ [compartment p] + Uracil [compartment p] → H+ [cytosol] + Uracil [cytosol]
   Genes: PP_0745 or PP_4290 or PP_3992 or PP_4643

246. urea reversible transport via proton symport 2 H
   2 H+ [compartment p] + Urea [compartment p] → 2 H+ [cytosol] + Urea [cytosol]
   Genes: PP_4302

247. Urea transport via facilitate diffusion periplasm
   Urea [compartment p] ⇌ Urea [cytosol]
   Genes: PP_1076

248. L valine transport via ABC system periplasm
   ATP [cytosol] + H2O [cytosol] + L-Valine [compartment p] → ADP [cytosol] + H+ [cytosol] + Phosphate [cytosol] + L-Valine [cytosol]
   Genes: (PP_1137 and PP_1138 and PP_1139 and PP_1140 and PP_1141) or (PP_4863 and PP_4864 and PP_4866 and PP_4867 and PP_4865) or (PP_1137 and PP_1138 and PP_1139 and PP_1140 and PP_1141) or (PP_1297 and PP_1299 and PP_1300 and PP_1298)

249. L valine reversible transport via proton symport periplasm
   H+ [compartment p] + L-Valine [compartment p] ⇌ H+ [cytosol] + L-Valine [cytosol]
   Genes: PP_4184

250. Vanillateproton symport transport
   H+ [compartment p] + Vanillate [compartment p] ⇌ H+ [cytosol] + Vanillate [cytosol]
   Genes: PP_3740

251. Vanillinproton symport transport
   H+ [compartment p] + Vanillin [compartment p] ⇌ H+ [cytosol] + Vanillin [cytosol]
   Genes: PP_3740

252. xanthine transport in via proton symport periplasm
   H+ [compartment p] + Xanthine [compartment p] → H+ [cytosol] + Xanthine [cytosol]
   Genes: PP_3992 or PP_0745 or PP_4290 or PP_4643

253. zinc transport out via antiport periplasm
   H+ [compartment p] + Potassium [compartment p] + Zinc [cytosol] → H+ [cytosol] + Potassium [cytosol] + Zinc [compartment p]
   Genes: PP_0026

254. N_Acetylmethionine_sulfoximine transport citoplasm
   N Acetylmethionine sulfoximine [compartment p] ⇌ N Acetylmethionine sulfoximine [cytosol]

255. N_Acetylphosphinothricin transport citoplasm
   N Acetylphosphinothricin [compartment p] ⇌ N Acetylphosphinothricin [cytosol]

256. D2ONE transport via diffusion periplasm
   2 Decanone [compartment p] ⇌ 2 Decanone [cytosol]

257. D3ONE transport via diffusion periplasm
   3 Decanone [compartment p] ⇌ 3 Decanone [cytosol]

258. D4ONE transport via diffusion periplasm
   4 Decanone [compartment p] ⇌ 4 Decanone [cytosol]

259. Methionine_sulfoximine transport citoplasm
   Methionine sulfoximine [compartment p] ⇌ Methionine sulfoximine [cytosol]

260. N2ONE transport via diffusion periplasm
   2 Nonanone [compartment p] ⇌ 2 Nonanone [cytosol]

261. L_Phosphinothricin transport citoplasm
   L Phosphinothricin [compartment p] ⇌ L Phosphinothricin [cytosol]

262. UND2ONE transport via diffusion periplasm
   2 Undecanone [compartment p] ⇌ 2 Undecanone [cytosol]

263. D Tagatose transport via PEPPyr PTS periplasm
   Phosphoenolpyruvate [cytosol] + D-Tagatose [compartment p] → Pyruvate [cytosol] + D-Tagatose-1-phosphate [cytosol]
   Genes: None [STM3255] and None [STM3256] and PtsI [STM2432]
   MetaNetX MNXR104711

264. (R)-Propane-1,2-diol facilitated transport (periplasm)
   (R)-Propane-1,2-diol [compartment p] ⇌ (R)-Propane-1,2-diol [cytosol]

265. N-Acetyl-D-glucosamine transport via PEP:Pyr PTS  (periplasm)
   N-Acetyl-D-glucosamine [compartment p] + Phosphoenolpyruvate [cytosol] → N-Acetyl-D-glucosamine 6-phosphate [cytosol] + Pyruvate [cytosol]
   Genes: (ptsI [b2416] and crr [b2417] and ptsH [b2415] and ptsG [b1101]) or (ptsH [b2415] and ptsI [b2416] and nagE [b0679])

266. N-acetyl-D-mannosamine transport via PTS  (periplasm)
   N-Acetyl-D-mannosamine [compartment p] + Phosphoenolpyruvate [cytosol] → N-Acetyl-D-mannosamine 6-phosphate [cytosol] + Pyruvate [cytosol]
   Genes: ptsH [b2415] and manY [b1818] and ptsI [b2416] and manX [b1817] and manZ [b1819]

267. N-acetylneuraminate proton symport (periplasm)
   N-Acetylneuraminate [compartment p] + H+ [compartment p] → N-Acetylneuraminate [cytosol] + H+ [cytosol]
   Genes: nanT [b3224]

268. D-allose transport via ABC system (periplasm)
   D-Allose [compartment p] + ATP [cytosol] + H2O [cytosol] → ADP [cytosol] + D-Allose [cytosol] + H+ [cytosol] + Phosphate [cytosol]
   Genes: alsA [b4087] and alsB [b4088] and alsC [b4086]

269. Butyrate transport via proton symport, reversible (periplasm)
   Butyrate (n-C4:0) [compartment p] + H+ [compartment p] ⇌ Butyrate (n-C4:0) [cytosol] + H+ [cytosol]
   Genes: atoE [b2223]

270. Dihydroxyacetone transport via facilitated diffusion (periplasm)
   Dihydroxyacetone [compartment p] ⇌ Dihydroxyacetone [cytosol]

271. L-fucose transport via proton symport (periplasm)
   L-Fucose [compartment p] + H+ [compartment p] ⇌ L-Fucose [cytosol] + H+ [cytosol]
   Genes: fucP [b2801]

272. D-galactose transport via ABC system (periplasm), EC 3.6.3.17
   ATP [cytosol] + D-Galactose [compartment p] + H2O [cytosol] → ADP [cytosol] + D-Galactose [cytosol] + H+ [cytosol] + Phosphate [cytosol]
   Genes: (mglC [b2148] and mglA [b2149] and mglB [b2150]) or (ytfQ [b4227] and ytfT [b4230] and ytfR [b4485] and yjfF [b4231])

273. Galactitol transport via PEP:Pyr PTS (periplasm)
   Galactitol [compartment p] + Phosphoenolpyruvate [cytosol] → Galactitol 1-phosphate [cytosol] + Pyruvate [cytosol]
   Genes: gatC [b2092] and ptsH [b2415] and gatA [b2094] and gatB [b2093] and ptsI [b2416]

274. D-glucosamine transport via PEP:Pyr PTS (periplasm)
   D-Glucosamine [compartment p] + Phosphoenolpyruvate [cytosol] → D-Glucosamine 6-phosphate [cytosol] + Pyruvate [cytosol]
   Genes: ptsH [b2415] and ptsI [b2416] and manZ [b1819] and manX [b1817] and manY [b1818]

275. Glycerol-3-phosphate : phosphate antiporter (periplasm)
   Glycerol 3-phosphate [compartment p] + Phosphate [cytosol] → Glycerol 3-phosphate [cytosol] + Phosphate [compartment p]
   Genes: glpT [b2240]

276. L-Lyxose transport via proton symport (periplasm)
   H+ [compartment p] + L-Lyxose [compartment p] → H+ [cytosol] + L-Lyxose [cytosol]
   Genes: rhaT [b3907]

277. 1-O-methyl-Beta-D-glucuronate transport via proton symport (periplasm)
   H+ [compartment p] + 1-O-methyl-Beta-D-glucuronate [compartment p] → H+ [cytosol] + 1-O-methyl-Beta-D-glucuronate [cytosol]
   Genes: uidB [b1616]

278. Mannitol transport via PEP:Pyr PTS (periplasm)
   D-Mannitol [compartment p] + Phosphoenolpyruvate [cytosol] → D-Mannitol 1-phosphate [cytosol] + Pyruvate [cytosol]
   Genes: (ptsH [b2415] and mtlA [b3599] and ptsI [b2416]) or (ptsH [b2415] and cmtB [b2934] and cmtA [b2933] and ptsI [b2416]) or (ptsH [b2415] and srlB [b2704] and srlA [b2702] and srlE [b2703] and ptsI [b2416])

279. D-sorbitol transport via PEP:Pyr PTS (periplasm)
   Phosphoenolpyruvate [cytosol] + D-Sorbitol [compartment p] → Pyruvate [cytosol] + D-Sorbitol 6-phosphate [cytosol]
   Genes: ptsI [b2416] and srlB [b2704] and srlE [b2703] and srlA [b2702] and ptsH [b2415]

280. Uridine transport in via proton symport (periplasm)
   H+ [compartment p] + Uridine [compartment p] → H+ [cytosol] + Uridine [cytosol]
   Rhea http://identifiers.org/rhea/29951, http://identifiers.org/rhea/29952

281. 4 hydroxyphenylacetate transport in via proton symport periplasm
   4-Hydroxyphenylacetate [compartment p] + H+ [compartment p] → 4-Hydroxyphenylacetate [cytosol] + H+ [cytosol]

282. L arabinose transport via proton antiport periplasm
   L-Arabinose [cytosol] + H+ [compartment p] → L-Arabinose [compartment p] + H+ [cytosol]
   Genes: PP_2428
   MetaNetX MNXR95937

283. L-arabinose transport via ABC system (periplasm), EC 3.6.3.17
   L-Arabinose [compartment p] + ATP [cytosol] + H2O [cytosol] → ADP [cytosol] + L-Arabinose [cytosol] + H+ [cytosol] + Phosphate [cytosol]
   Genes: araH [b4460] and araF [b1901] and araG [b1900]

284. L cysteine uptake via ABC system periplasm, EC 3.6.3.21
   ATP [cytosol] + L-Cysteine [compartment p] + H2O [cytosol] → ADP [cytosol] + L-Cysteine [cytosol] + H+ [cytosol] + Phosphate [cytosol]
   Genes: PP_0225 and PP_0227 and PP_0226

285. L cysteine export via facilitated transport
   L-Cysteine [cytosol] → L-Cysteine [compartment p]
   Genes: PP_2872

286. L homoserineserine efflux via proton symport
   H+ [compartment p] + L-Homoserine [cytosol] → H+ [cytosol] + L-Homoserine [compartment p]
   Genes: PP_2239

287. L homoserine via proton symport
   H+ [compartment p] + L-Homoserine [compartment p] → H+ [cytosol] + L-Homoserine [cytosol]

288. protoheme transport via ABC system periplasm to cytosol
   ATP [cytosol] + H2O [cytosol] + Protoheme [compartment p] → ADP [cytosol] + H+ [cytosol] + Protoheme [cytosol] + Phosphate [cytosol]
   Genes: PP_4689 and PP_4687 and PP_4688 and PP_4686

289. protoheme transport via ABC system periplasm, EC 3.6.3.41
   ATP [cytosol] + H2O [cytosol] + Protoheme [cytosol] → ADP [cytosol] + H+ [cytosol] + Protoheme [compartment p] + Phosphate [cytosol]
   Genes: PP_4327 and PP_4326 and PP_4325

290. succinate transport via proton symport 2 H periplasm
   2 H+ [compartment p] + Succinate [compartment p] → 2 H+ [cytosol] + Succinate [cytosol]
   Genes: PP_1188 or PP_2056 or PP_2255

291. Tartrate/succinate antiporter (periplasm)
   Succinate [cytosol] + L-tartrate [compartment p] ⇌ Succinate [compartment p] + L-tartrate [cytosol]
   Genes: ttdT [b3063]

292. L threonine transport via ABC system periplasm
   ATP [cytosol] + H2O [cytosol] + L-Threonine [compartment p] → ADP [cytosol] + H+ [cytosol] + Phosphate [cytosol] + L-Threonine [cytosol]
   Genes: PP_1137 and PP_1138 and PP_1139 and PP_1140 and PP_1141

293. L threonine efflux transport via proton antiport periplasm
   H+ [compartment p] + L-Threonine [cytosol] → H+ [cytosol] + L-Threonine [compartment p]
   Genes: PP_2239

294. L threonine via sodium symport periplasm
   Sodium [compartment p] + L-Threonine [compartment p] → Sodium [cytosol] + L-Threonine [cytosol]
   Genes: PP_2443 Closed in the default model.

Subsystem: Transport, Inner Membrane